# Oxidative phosphorylation - Streptococcus pyogenes STAB901 (serotype M44)
KEGG pathway spyo00190
Organism: Streptococcus pyogenes STAB901 (serotype M44) (Prokaryotes > Bacteria > Bacilli > Streptococcus)
The steps and any description are KEGG's general ones. This genome's genes are matched to them by orthology.
Class: Metabolism > Energy metabolism

## Genes
- STAB901_03170: F0F1 ATP synthase subunit alpha [K02111; EC 7.1.2.2, 7.2.2.1]
- STAB901_03180: F0F1 ATP synthase subunit beta [K02112; EC 7.1.2.2, 7.2.2.1]
- STAB901_03175: F0F1 ATP synthase subunit gamma [K02115]
- STAB901_03165: F0F1 ATP synthase subunit delta [K02113]
- STAB901_03185: F0F1 ATP synthase subunit epsilon [K02114]
- STAB901_03155: F0F1 ATP synthase subunit A [K02108]
- STAB901_03160: F0F1 ATP synthase subunit B [K02109]
- STAB901_03150: F0F1 ATP synthase subunit C [K02110]
- STAB901_00935: V-type ATP synthase subunit A [K02117; EC 7.1.2.2, 7.2.2.1]
- STAB901_00940: V-type ATP synthase subunit B [K02118]
- STAB901_00920: V-type ATP synthase subunit C [K02119]
- STAB901_00945: V-type ATP synthase subunit D [K02120]
- STAB901_00915: V-type Na+ -ATPase subunit E [K02121]
- STAB901_00925: ATP synthase subunit F [K02122]
- STAB901_00900: V-type ATP synthase subunit G [K02107]
- STAB901_00905: ATP synthase subunit I [K02123]
- STAB901_00910: V-type ATP synthase subunit K [K02124]
- STAB901_01835: pyrophosphatase [K15986; EC 3.6.1.1]

## Modules complete in this genome
- F-type ATPase, prokaryotes and chloroplasts (M00157)
- V/A-type ATPase, prokaryotes (M00159)
